modelPP_EST (edkerk/pcSecYeastSpecies): Reactions with no subsystem (part 122 of 129)
Organism: Komagataella phaffii GS115
18090 reactions and 849 genes.

reaction | equation | compartment | EC | gene rule | PMID
PAS_chr4_0246_degradation_misfolding_c: PAS_chr4_0246 Misfolding | PAS_chr4_0246_misfolding → PAS_chr4_0246_subunit | cytoplasm | - | - | -
r_PAS_chr4_0246_subunit_degradation | 366 H2O + 366 ATP + PAS_chr4_0246_subunit → 366 H+ + 366 Phosphate + 8 L-Glutamine + 21 L-Glutamate + 366 ADP + 6 L-Methionine + 9 L-Serine + 18 L-Alanine + 20 L-Aspartate + 23 Glycine + 9 L-Asparagine + 21 L-Arginine + L-Tryptophan + 11 L-Phenylalanine + 25 L-Lysine + 6 L-Tyrosine + 13 L-Threonine + 26 L-Leucine + 9 L-Histidine + 26 L-Valine + 13 L-Proline + 18 L-Isoleucine | cytoplasm | - | - | -
PAS_chr4_0267_folding_c: PAS_chr4_0267 folding into c | PAS_chr4_0267_peptide → PAS_chr4_0267_folding | cytoplasm | - | - | -
PAS_chr4_0267_misfold_c: PAS_chr4_0267 Misfolding | PAS_chr4_0267_folding → PAS_chr4_0267_misfolding | cytoplasm | - | - | -
PAS_chr4_0267_degradation_misfolding_c: PAS_chr4_0267 Misfolding | PAS_chr4_0267_misfolding → PAS_chr4_0267_subunit | cytoplasm | - | - | -
r_PAS_chr4_0267_subunit_degradation | 165 H2O + 165 ATP + PAS_chr4_0267_subunit → 165 H+ + 165 Phosphate + 6 L-Glutamine + 7 L-Glutamate + 165 ADP + 3 L-Methionine + 18 L-Serine + 4 L-Alanine + 5 L-Aspartate + 8 Glycine + 5 L-Asparagine + 12 L-Arginine + L-Phenylalanine + 15 L-Lysine + 5 L-Tyrosine + 3 L-Threonine + 8 L-Leucine + 2 L-Histidine + 12 L-Valine + 5 L-Proline + 9 L-Isoleucine | cytoplasm | - | - | -
PAS_chr4_0292_folding_c: PAS_chr4_0292 folding into c | PAS_chr4_0292_peptide → PAS_chr4_0292_folding | cytoplasm | - | - | -
PAS_chr4_0292_misfold_c: PAS_chr4_0292 Misfolding | PAS_chr4_0292_folding → PAS_chr4_0292_misfolding | cytoplasm | - | - | -
PAS_chr4_0292_degradation_misfolding_c: PAS_chr4_0292 Misfolding | PAS_chr4_0292_misfolding → PAS_chr4_0292_subunit | cytoplasm | - | - | -
r_PAS_chr4_0292_subunit_degradation | 175 H2O + 175 ATP + PAS_chr4_0292_subunit → 175 H+ + 175 Phosphate + 7 L-Glutamine + 7 L-Glutamate + 175 ADP + 2 L-Methionine + 8 L-Serine + 13 L-Alanine + 7 L-Aspartate + 9 Glycine + 3 L-Asparagine + 13 L-Arginine + 8 L-Phenylalanine + 19 L-Lysine + 4 L-Tyrosine + 5 L-Threonine + 7 L-Leucine + 3 L-Histidine + 10 L-Valine + 4 L-Proline + 7 L-Isoleucine | cytoplasm | - | - | -
PAS_chr4_0348_folding_c: PAS_chr4_0348 folding into c | PAS_chr4_0348_peptide → PAS_chr4_0348_folding | cytoplasm | - | - | -
PAS_chr4_0348_misfold_c: PAS_chr4_0348 Misfolding | PAS_chr4_0348_folding → PAS_chr4_0348_misfolding | cytoplasm | - | - | -
PAS_chr4_0348_degradation_misfolding_c: PAS_chr4_0348 Misfolding | PAS_chr4_0348_misfolding → PAS_chr4_0348_subunit | cytoplasm | - | - | -
r_PAS_chr4_0348_subunit_degradation | 188 H2O + 188 ATP + PAS_chr4_0348_subunit → 188 H+ + 188 Phosphate + 3 L-Glutamine + 5 L-Glutamate + 188 ADP + 2 L-Methionine + 11 L-Serine + 10 L-Alanine + 5 L-Aspartate + 16 Glycine + 8 L-Asparagine + 12 L-Arginine + 2 L-Tryptophan + 6 L-Phenylalanine + 21 L-Lysine + L-Tyrosine + 2 L-Threonine + 2 L-Cysteine + 13 L-Leucine + 2 L-Histidine + 13 L-Valine + 6 L-Proline + 6 L-Isoleucine | cytoplasm | - | - | -
PAS_chr4_0374_folding_c: PAS_chr4_0374 folding into c | PAS_chr4_0374_peptide → PAS_chr4_0374_folding | cytoplasm | - | - | -
PAS_chr4_0374_misfold_c: PAS_chr4_0374 Misfolding | PAS_chr4_0374_folding → PAS_chr4_0374_misfolding | cytoplasm | - | - | -
PAS_chr4_0374_degradation_misfolding_c: PAS_chr4_0374 Misfolding | PAS_chr4_0374_misfolding → PAS_chr4_0374_subunit | cytoplasm | - | - | -
r_PAS_chr4_0374_subunit_degradation | 76 H2O + 76 ATP + PAS_chr4_0374_subunit → 76 H+ + 76 Phosphate + 2 L-Glutamine + 76 ADP + 2 L-Methionine + 4 L-Serine + 6 L-Alanine + 2 L-Aspartate + 2 Glycine + 8 L-Asparagine + 6 L-Arginine + 3 L-Phenylalanine + 11 L-Lysine + L-Tyrosine + 2 L-Threonine + 3 L-Leucine + 3 L-Histidine + 2 L-Valine + L-Proline + 2 L-Isoleucine | cytoplasm | - | - | -
PAS_chr4_0394_folding_c: PAS_chr4_0394 folding into c | PAS_chr4_0394_peptide → PAS_chr4_0394_folding | cytoplasm | - | - | -
PAS_chr4_0394_misfold_c: PAS_chr4_0394 Misfolding | PAS_chr4_0394_folding → PAS_chr4_0394_misfolding | cytoplasm | - | - | -
PAS_chr4_0394_degradation_misfolding_c: PAS_chr4_0394 Misfolding | PAS_chr4_0394_misfolding → PAS_chr4_0394_subunit | cytoplasm | - | - | -
r_PAS_chr4_0394_subunit_degradation | 777 H2O + 777 ATP + PAS_chr4_0394_subunit → 777 H+ + 777 Phosphate + 39 L-Glutamine + 26 L-Glutamate + 777 ADP + 15 L-Methionine + 59 L-Serine + 37 L-Alanine + 21 L-Aspartate + 29 Glycine + 50 L-Asparagine + 34 L-Arginine + 7 L-Tryptophan + 31 L-Phenylalanine + 23 L-Lysine + 13 L-Tyrosine + 49 L-Threonine + 3 L-Cysteine + 53 L-Leucine + 15 L-Histidine + 33 L-Valine + 32 L-Proline + 30 L-Isoleucine | cytoplasm | - | - | -
PAS_chr4_0402_folding_c: PAS_chr4_0402 folding into c | PAS_chr4_0402_peptide → PAS_chr4_0402_folding | cytoplasm | - | - | -
PAS_chr4_0402_misfold_c: PAS_chr4_0402 Misfolding | PAS_chr4_0402_folding → PAS_chr4_0402_misfolding | cytoplasm | - | - | -
PAS_chr4_0402_degradation_misfolding_c: PAS_chr4_0402 Misfolding | PAS_chr4_0402_misfolding → PAS_chr4_0402_subunit | cytoplasm | - | - | -
r_PAS_chr4_0402_subunit_degradation | 334 H2O + 334 ATP + PAS_chr4_0402_subunit → 334 H+ + 334 Phosphate + 12 L-Glutamine + 24 L-Glutamate + 334 ADP + 11 L-Methionine + 19 L-Serine + 10 L-Alanine + 13 L-Aspartate + 15 Glycine + 9 L-Asparagine + 11 L-Arginine + 2 L-Tryptophan + 15 L-Phenylalanine + 12 L-Lysine + 14 L-Tyrosine + 11 L-Threonine + 6 L-Cysteine + 23 L-Leucine + 6 L-Histidine + 11 L-Valine + 13 L-Proline + 21 L-Isoleucine | cytoplasm | - | - | -
PAS_chr4_0412_folding_c: PAS_chr4_0412 folding into c | PAS_chr4_0412_peptide → PAS_chr4_0412_folding | cytoplasm | - | - | -
PAS_chr4_0412_misfold_c: PAS_chr4_0412 Misfolding | PAS_chr4_0412_folding → PAS_chr4_0412_misfolding | cytoplasm | - | - | -
PAS_chr4_0412_degradation_misfolding_c: PAS_chr4_0412 Misfolding | PAS_chr4_0412_misfolding → PAS_chr4_0412_subunit | cytoplasm | - | - | -
r_PAS_chr4_0412_subunit_degradation | 137 H2O + 137 ATP + PAS_chr4_0412_subunit → 137 H+ + 137 Phosphate + 12 L-Glutamate + 137 ADP + 3 L-Methionine + 11 L-Serine + 22 L-Alanine + 12 L-Aspartate + 6 Glycine + 3 L-Asparagine + 5 L-Phenylalanine + 8 L-Lysine + 2 L-Tyrosine + 4 L-Threonine + 11 L-Leucine + 2 L-Valine + L-Proline + 5 L-Isoleucine | cytoplasm | - | - | -
PAS_chr4_0413_folding_c: PAS_chr4_0413 folding into c | PAS_chr4_0413_peptide → PAS_chr4_0413_folding | cytoplasm | - | - | -
PAS_chr4_0413_misfold_c: PAS_chr4_0413 Misfolding | PAS_chr4_0413_folding → PAS_chr4_0413_misfolding | cytoplasm | - | - | -
PAS_chr4_0413_degradation_misfolding_c: PAS_chr4_0413 Misfolding | PAS_chr4_0413_misfolding → PAS_chr4_0413_subunit | cytoplasm | - | - | -
r_PAS_chr4_0413_subunit_degradation | 256 H2O + 256 ATP + PAS_chr4_0413_subunit → 256 H+ + 256 Phosphate + 9 L-Glutamine + 15 L-Glutamate + 256 ADP + 2 L-Methionine + 8 L-Serine + 27 L-Alanine + 5 L-Aspartate + 9 Glycine + 10 L-Asparagine + 22 L-Arginine + L-Tryptophan + 6 L-Phenylalanine + 21 L-Lysine + 3 L-Tyrosine + 7 L-Threonine + L-Cysteine + 15 L-Leucine + 4 L-Histidine + 18 L-Valine + 9 L-Proline + 6 L-Isoleucine | cytoplasm | - | - | -
PAS_chr4_0414_folding_c: PAS_chr4_0414 folding into c | PAS_chr4_0414_peptide → PAS_chr4_0414_folding | cytoplasm | - | - | -
PAS_chr4_0414_misfold_c: PAS_chr4_0414 Misfolding | PAS_chr4_0414_folding → PAS_chr4_0414_misfolding | cytoplasm | - | - | -
PAS_chr4_0414_degradation_misfolding_c: PAS_chr4_0414 Misfolding | PAS_chr4_0414_misfolding → PAS_chr4_0414_subunit | cytoplasm | - | - | -
r_PAS_chr4_0414_subunit_degradation | 191 H2O + 191 ATP + PAS_chr4_0414_subunit → 191 H+ + 191 Phosphate + 10 L-Glutamine + 6 L-Glutamate + 191 ADP + 2 L-Methionine + 11 L-Serine + 12 L-Alanine + 5 L-Aspartate + 12 Glycine + 3 L-Asparagine + 10 L-Arginine + 6 L-Phenylalanine + 18 L-Lysine + 5 L-Tyrosine + 7 L-Threonine + 12 L-Leucine + 3 L-Histidine + 12 L-Valine + 4 L-Proline + 10 L-Isoleucine | cytoplasm | - | - | -
PAS_chr4_0456_folding_c: PAS_chr4_0456 folding into c | PAS_chr4_0456_peptide → PAS_chr4_0456_folding | cytoplasm | - | - | -
PAS_chr4_0456_misfold_c: PAS_chr4_0456 Misfolding | PAS_chr4_0456_folding → PAS_chr4_0456_misfolding | cytoplasm | - | - | -
PAS_chr4_0456_degradation_misfolding_c: PAS_chr4_0456 Misfolding | PAS_chr4_0456_misfolding → PAS_chr4_0456_subunit | cytoplasm | - | - | -
r_PAS_chr4_0456_subunit_degradation | 196 H2O + 196 ATP + PAS_chr4_0456_subunit → 196 H+ + 196 Phosphate + 4 L-Glutamine + 4 L-Glutamate + 196 ADP + 3 L-Methionine + 14 L-Serine + 11 L-Alanine + 6 L-Aspartate + 8 Glycine + 6 L-Asparagine + 14 L-Arginine + 2 L-Tryptophan + 3 L-Phenylalanine + 13 L-Lysine + 7 L-Tyrosine + 7 L-Threonine + 16 L-Leucine + 4 L-Histidine + 10 L-Valine + 9 L-Proline + 11 L-Isoleucine | cytoplasm | - | - | -
PAS_chr4_0506_folding_c: PAS_chr4_0506 folding into c | PAS_chr4_0506_peptide → PAS_chr4_0506_folding | cytoplasm | - | - | -
PAS_chr4_0506_misfold_c: PAS_chr4_0506 Misfolding | PAS_chr4_0506_folding → PAS_chr4_0506_misfolding | cytoplasm | - | - | -
PAS_chr4_0506_degradation_misfolding_c: PAS_chr4_0506 Misfolding | PAS_chr4_0506_misfolding → PAS_chr4_0506_subunit | cytoplasm | - | - | -
r_PAS_chr4_0506_subunit_degradation | 327 H2O + 327 ATP + PAS_chr4_0506_subunit → 327 H+ + 327 Phosphate + 10 L-Glutamine + 18 L-Glutamate + 327 ADP + 7 L-Methionine + 21 L-Serine + 20 L-Alanine + 15 L-Aspartate + 18 Glycine + 18 L-Asparagine + 9 L-Arginine + 2 L-Tryptophan + 5 L-Phenylalanine + 16 L-Lysine + 13 L-Tyrosine + 15 L-Threonine + 3 L-Cysteine + 23 L-Leucine + 5 L-Histidine + 13 L-Valine + 5 L-Proline + 17 L-Isoleucine | cytoplasm | - | - | -
PAS_chr4_0524_folding_c: PAS_chr4_0524 folding into c | PAS_chr4_0524_peptide → PAS_chr4_0524_folding | cytoplasm | - | - | -
PAS_chr4_0524_misfold_c: PAS_chr4_0524 Misfolding | PAS_chr4_0524_folding → PAS_chr4_0524_misfolding | cytoplasm | - | - | -
PAS_chr4_0524_degradation_misfolding_c: PAS_chr4_0524 Misfolding | PAS_chr4_0524_misfolding → PAS_chr4_0524_subunit | cytoplasm | - | - | -
r_PAS_chr4_0524_subunit_degradation | 332 H2O + 332 ATP + PAS_chr4_0524_subunit → 332 H+ + 332 Phosphate + 13 L-Glutamine + 17 L-Glutamate + 332 ADP + 4 L-Methionine + 15 L-Serine + 15 L-Alanine + 12 L-Aspartate + 16 Glycine + 12 L-Asparagine + 14 L-Arginine + 2 L-Tryptophan + 10 L-Phenylalanine + 33 L-Lysine + 4 L-Tyrosine + 15 L-Threonine + L-Cysteine + 24 L-Leucine + 5 L-Histidine + 28 L-Valine + 4 L-Proline + 13 L-Isoleucine | cytoplasm | - | - | -
PAS_chr4_0528_folding_c: PAS_chr4_0528 folding into c | PAS_chr4_0528_peptide → PAS_chr4_0528_folding | cytoplasm | - | - | -
PAS_chr4_0528_misfold_c: PAS_chr4_0528 Misfolding | PAS_chr4_0528_folding → PAS_chr4_0528_misfolding | cytoplasm | - | - | -
PAS_chr4_0528_degradation_misfolding_c: PAS_chr4_0528 Misfolding | PAS_chr4_0528_misfolding → PAS_chr4_0528_subunit | cytoplasm | - | - | -
r_PAS_chr4_0528_subunit_degradation | 231 H2O + 231 ATP + PAS_chr4_0528_subunit → 231 H+ + 231 Phosphate + 9 L-Glutamine + 6 L-Glutamate + 231 ADP + 3 L-Methionine + 24 L-Serine + 8 L-Alanine + 10 L-Aspartate + 7 Glycine + 8 L-Asparagine + 6 L-Arginine + 4 L-Tryptophan + 11 L-Phenylalanine + 7 L-Lysine + 5 L-Tyrosine + 13 L-Threonine + 2 L-Cysteine + 17 L-Leucine + 3 L-Histidine + 9 L-Valine + 12 L-Proline + 15 L-Isoleucine | cytoplasm | - | - | -
PAS_chr4_0668_folding_c: PAS_chr4_0668 folding into c | PAS_chr4_0668_peptide → PAS_chr4_0668_folding | cytoplasm | - | - | -
PAS_chr4_0668_misfold_c: PAS_chr4_0668 Misfolding | PAS_chr4_0668_folding → PAS_chr4_0668_misfolding | cytoplasm | - | - | -
PAS_chr4_0668_degradation_misfolding_c: PAS_chr4_0668 Misfolding | PAS_chr4_0668_misfolding → PAS_chr4_0668_subunit | cytoplasm | - | - | -
r_PAS_chr4_0668_subunit_degradation | 365 H2O + 365 ATP + PAS_chr4_0668_subunit → 365 H+ + 365 Phosphate + 10 L-Glutamine + 13 L-Glutamate + 365 ADP + 8 L-Methionine + 21 L-Serine + 25 L-Alanine + 20 L-Aspartate + 25 Glycine + 13 L-Asparagine + 11 L-Arginine + 6 L-Tryptophan + 15 L-Phenylalanine + 15 L-Lysine + 11 L-Tyrosine + 18 L-Threonine + 5 L-Cysteine + 18 L-Leucine + 8 L-Histidine + 17 L-Valine + 8 L-Proline + 15 L-Isoleucine | cytoplasm | - | - | -
PAS_chr4_0669_folding_c: PAS_chr4_0669 folding into c | PAS_chr4_0669_peptide → PAS_chr4_0669_folding | cytoplasm | - | - | -
PAS_chr4_0669_misfold_c: PAS_chr4_0669 Misfolding | PAS_chr4_0669_folding → PAS_chr4_0669_misfolding | cytoplasm | - | - | -
PAS_chr4_0669_degradation_misfolding_c: PAS_chr4_0669 Misfolding | PAS_chr4_0669_misfolding → PAS_chr4_0669_subunit | cytoplasm | - | - | -
r_PAS_chr4_0669_subunit_degradation | 226 H2O + 226 ATP + PAS_chr4_0669_subunit → 226 H+ + 226 Phosphate + 6 L-Glutamine + 13 L-Glutamate + 226 ADP + 5 L-Methionine + 9 L-Serine + 10 L-Alanine + 8 L-Aspartate + 15 Glycine + 8 L-Asparagine + 17 L-Arginine + L-Tryptophan + 7 L-Phenylalanine + 17 L-Lysine + 5 L-Tyrosine + 9 L-Threonine + L-Cysteine + 11 L-Leucine + 4 L-Histidine + 13 L-Valine + 4 L-Proline + 12 L-Isoleucine | cytoplasm | - | - | -
PAS_chr4_0776_folding_c: PAS_chr4_0776 folding into c | PAS_chr4_0776_peptide → PAS_chr4_0776_folding | cytoplasm | - | - | -
PAS_chr4_0776_misfold_c: PAS_chr4_0776 Misfolding | PAS_chr4_0776_folding → PAS_chr4_0776_misfolding | cytoplasm | - | - | -
PAS_chr4_0776_degradation_misfolding_c: PAS_chr4_0776 Misfolding | PAS_chr4_0776_misfolding → PAS_chr4_0776_subunit | cytoplasm | - | - | -
r_PAS_chr4_0776_subunit_degradation | 315 H2O + 315 ATP + PAS_chr4_0776_subunit → 315 H+ + 315 Phosphate + 6 L-Glutamine + 13 L-Glutamate + 315 ADP + 4 L-Methionine + 18 L-Serine + 18 L-Alanine + 18 L-Aspartate + 22 Glycine + 13 L-Asparagine + 11 L-Arginine + L-Tryptophan + 13 L-Phenylalanine + 16 L-Lysine + 13 L-Tyrosine + 12 L-Threonine + L-Cysteine + 19 L-Leucine + 7 L-Histidine + 17 L-Valine + 8 L-Proline + 14 L-Isoleucine | cytoplasm | - | - | -
PAS_chr4_0808_folding_c: PAS_chr4_0808 folding into c | PAS_chr4_0808_peptide → PAS_chr4_0808_folding | cytoplasm | - | - | -
PAS_chr4_0808_misfold_c: PAS_chr4_0808 Misfolding | PAS_chr4_0808_folding → PAS_chr4_0808_misfolding | cytoplasm | - | - | -
PAS_chr4_0808_degradation_misfolding_c: PAS_chr4_0808 Misfolding | PAS_chr4_0808_misfolding → PAS_chr4_0808_subunit | cytoplasm | - | - | -
r_PAS_chr4_0808_subunit_degradation | 417 H2O + 417 ATP + PAS_chr4_0808_subunit → 417 H+ + 417 Phosphate + 6 L-Glutamine + 20 L-Glutamate + 417 ADP + 7 L-Methionine + 15 L-Serine + 31 L-Alanine + 12 L-Aspartate + 60 Glycine + 5 L-Asparagine + 33 L-Arginine + L-Tryptophan + 11 L-Phenylalanine + 16 L-Lysine + 7 L-Tyrosine + 7 L-Threonine + 2 L-Cysteine + 17 L-Leucine + 7 L-Histidine + 30 L-Valine + 18 L-Proline + 17 L-Isoleucine | cytoplasm | - | - | -
PAS_chr4_0814_folding_c: PAS_chr4_0814 folding into c | PAS_chr4_0814_peptide → PAS_chr4_0814_folding | cytoplasm | - | - | -
PAS_chr4_0814_misfold_c: PAS_chr4_0814 Misfolding | PAS_chr4_0814_folding → PAS_chr4_0814_misfolding | cytoplasm | - | - | -
PAS_chr4_0814_degradation_misfolding_c: PAS_chr4_0814 Misfolding | PAS_chr4_0814_misfolding → PAS_chr4_0814_subunit | cytoplasm | - | - | -
r_PAS_chr4_0814_subunit_degradation | 184 H2O + 184 ATP + PAS_chr4_0814_subunit → 184 H+ + 184 Phosphate + 3 L-Glutamine + 8 L-Glutamate + 184 ADP + 3 L-Methionine + 7 L-Serine + 18 L-Alanine + 7 L-Aspartate + 4 Glycine + 8 L-Asparagine + 4 L-Arginine + 3 L-Phenylalanine + 22 L-Lysine + 7 L-Tyrosine + 12 L-Threonine + 10 L-Leucine + 15 L-Valine + 5 L-Proline + 7 L-Isoleucine | cytoplasm | - | - | -
PAS_chr4_0982_folding_c: PAS_chr4_0982 folding into c | PAS_chr4_0982_peptide → PAS_chr4_0982_folding | cytoplasm | - | - | -
PAS_chr4_0982_misfold_c: PAS_chr4_0982 Misfolding | PAS_chr4_0982_folding → PAS_chr4_0982_misfolding | cytoplasm | - | - | -
PAS_chr4_0982_degradation_misfolding_c: PAS_chr4_0982 Misfolding | PAS_chr4_0982_misfolding → PAS_chr4_0982_subunit | cytoplasm | - | - | -
r_PAS_chr4_0982_subunit_degradation | 139 H2O + 139 ATP + PAS_chr4_0982_subunit → 139 H+ + 139 Phosphate + L-Glutamine + 13 L-Glutamate + 139 ADP + 3 L-Methionine + 9 L-Serine + 29 L-Alanine + 9 L-Aspartate + 12 Glycine + 2 L-Asparagine + L-Tryptophan + 5 L-Phenylalanine + 5 L-Lysine + L-Tyrosine + L-Threonine + 8 L-Leucine + 3 L-Valine + L-Proline + 5 L-Isoleucine | cytoplasm | - | - | -
r_AT250_GQ_6800282_peptide_translation | 634 H2O + 317 ATP + 317 GTP + 3 L-Tyrosyl-tRNA(Tyr) + 6 L-Alanyl-tRNA(Ala) + 2 L-Arginyl-tRNA(Arg) + 6 L-Asparaginyl-tRNA(Asn) + 4 L-Glutaminyl-tRNA(Gln) + 9 Glycyl-tRNA(Gly) + 2 L-Histidyl-tRNA(His) + 6 L-Isoleucyl-tRNA(Ile) + 14 L-Leucyl-tRNA(Leu) + 19 L-Lysine-tRNA (Lys) + 3 L-Methionyl-tRNA (Met) + 8 L-Phenylalanyl-tRNA(Phe) + 6 L-Prolyl-tRNA(Pro) + 16 L-Seryl-tRNA(Ser) + 10 L-Threonyl-tRNA(Thr) + 19 L-Valyl-tRNA(Val) + 9 L-Aspartyl-tRNA(Asp) + 16 L-Glutamyl-tRNA(Glu) → 634 H+ + 634 Phosphate + 317 ADP + 317 GDP + 3 tRNA(Tyr) + 6 tRNA(Ala) + 2 tRNA(Arg) + 6 tRNA(Asn) + 4 tRNA(Gln) + 9 tRNA(Gly) + 2 tRNA(His) + 6 tRNA(Ile) + 14 tRNA(Leu) + 19 tRNA(Lys) + 3 tRNA(Met) + 8 tRNA(Phe) + 6 tRNA(Pro) + 16 tRNA(Ser) + 10 tRNA(Thr) + 19 tRNA(Val) + 9 tRNA(Asp) + 16 tRNA (Glu) + AT250_GQ_6800282_peptide | cytoplasm | - | - | -
r_AT250_GQ_6803480_peptide_translation | 558 H2O + 279 ATP + 279 GTP + L-Tyrosyl-tRNA(Tyr) + 20 L-Alanyl-tRNA(Ala) + 13 L-Arginyl-tRNA(Arg) + 9 L-Asparaginyl-tRNA(Asn) + 4 L-Glutaminyl-tRNA(Gln) + 6 Glycyl-tRNA(Gly) + 3 L-Histidyl-tRNA(His) + 3 L-Isoleucyl-tRNA(Ile) + 10 L-Leucyl-tRNA(Leu) + 10 L-Lysine-tRNA (Lys) + 3 L-Methionyl-tRNA (Met) + 2 L-Phenylalanyl-tRNA(Phe) + 6 L-Prolyl-tRNA(Pro) + 10 L-Seryl-tRNA(Ser) + 11 L-Threonyl-tRNA(Thr) + L-Tryptophanyl-tRNA(Trp) + 11 L-Valyl-tRNA(Val) + 9 L-Aspartyl-tRNA(Asp) + 7 L-Glutamyl-tRNA(Glu) → 558 H+ + 558 Phosphate + 279 ADP + 279 GDP + tRNA(Tyr) + 20 tRNA(Ala) + 13 tRNA(Arg) + 9 tRNA(Asn) + 4 tRNA(Gln) + 6 tRNA(Gly) + 3 tRNA(His) + 3 tRNA(Ile) + 10 tRNA(Leu) + 10 tRNA(Lys) + 3 tRNA(Met) + 2 tRNA(Phe) + 6 tRNA(Pro) + 10 tRNA(Ser) + 11 tRNA(Thr) + tRNA(Trp) + 11 tRNA(Val) + 9 tRNA(Asp) + 7 tRNA (Glu) + AT250_GQ_6803480_peptide | cytoplasm | - | - | -
r_AT250_GQ_6803631_peptide_translation | 726 H2O + 363 ATP + 363 GTP + 2 L-Tyrosyl-tRNA(Tyr) + 11 L-Alanyl-tRNA(Ala) + 19 L-Arginyl-tRNA(Arg) + 10 L-Asparaginyl-tRNA(Asn) + 13 L-Glutaminyl-tRNA(Gln) + 12 Glycyl-tRNA(Gly) + 3 L-Histidyl-tRNA(His) + 5 L-Isoleucyl-tRNA(Ile) + 14 L-Leucyl-tRNA(Leu) + 21 L-Lysine-tRNA (Lys) + 4 L-Methionyl-tRNA (Met) + 7 L-Phenylalanyl-tRNA(Phe) + 7 L-Prolyl-tRNA(Pro) + 10 L-Seryl-tRNA(Ser) + 15 L-Threonyl-tRNA(Thr) + 8 L-Valyl-tRNA(Val) + 9 L-Aspartyl-tRNA(Asp) + 11 L-Glutamyl-tRNA(Glu) → 726 H+ + 726 Phosphate + 363 ADP + 363 GDP + 2 tRNA(Tyr) + 11 tRNA(Ala) + 19 tRNA(Arg) + 10 tRNA(Asn) + 13 tRNA(Gln) + 12 tRNA(Gly) + 3 tRNA(His) + 5 tRNA(Ile) + 14 tRNA(Leu) + 21 tRNA(Lys) + 4 tRNA(Met) + 7 tRNA(Phe) + 7 tRNA(Pro) + 10 tRNA(Ser) + 15 tRNA(Thr) + 8 tRNA(Val) + 9 tRNA(Asp) + 11 tRNA (Glu) + AT250_GQ_6803631_peptide | cytoplasm | - | - | -
r_AT250_GQ_6804763_peptide_translation | 438 H2O + 219 ATP + 219 GTP + 2 L-Tyrosyl-tRNA(Tyr) + 3 L-Alanyl-tRNA(Ala) + 10 L-Arginyl-tRNA(Arg) + 7 L-Asparaginyl-tRNA(Asn) + 2 L-Cysteinyl-tRNA(Cys) + 2 L-Glutaminyl-tRNA(Gln) + Glycyl-tRNA(Gly) + 2 L-Histidyl-tRNA(His) + 10 L-Isoleucyl-tRNA(Ile) + 13 L-Leucyl-tRNA(Leu) + 9 L-Lysine-tRNA (Lys) + 4 L-Methionyl-tRNA (Met) + 6 L-Phenylalanyl-tRNA(Phe) + 3 L-Prolyl-tRNA(Pro) + 5 L-Seryl-tRNA(Ser) + 7 L-Threonyl-tRNA(Thr) + L-Tryptophanyl-tRNA(Trp) + 4 L-Valyl-tRNA(Val) + 6 L-Aspartyl-tRNA(Asp) + 12 L-Glutamyl-tRNA(Glu) → 438 H+ + 438 Phosphate + 219 ADP + 219 GDP + 2 tRNA(Tyr) + 3 tRNA(Ala) + 10 tRNA(Arg) + 7 tRNA(Asn) + 2 tRNA(Cys) + 2 tRNA(Gln) + tRNA(Gly) + 2 tRNA(His) + 10 tRNA(Ile) + 13 tRNA(Leu) + 9 tRNA(Lys) + 4 tRNA(Met) + 6 tRNA(Phe) + 3 tRNA(Pro) + 5 tRNA(Ser) + 7 tRNA(Thr) + tRNA(Trp) + 4 tRNA(Val) + 6 tRNA(Asp) + 12 tRNA (Glu) + AT250_GQ_6804763_peptide | cytoplasm | - | - | -
r_AT250_GQ_6805098_peptide_translation | 2662 H2O + 1331 ATP + 1331 GTP + 16 L-Tyrosyl-tRNA(Tyr) + 51 L-Alanyl-tRNA(Ala) + 30 L-Arginyl-tRNA(Arg) + 23 L-Asparaginyl-tRNA(Asn) + 4 L-Cysteinyl-tRNA(Cys) + 26 L-Glutaminyl-tRNA(Gln) + 30 Glycyl-tRNA(Gly) + 13 L-Histidyl-tRNA(His) + 33 L-Isoleucyl-tRNA(Ile) + 73 L-Leucyl-tRNA(Leu) + 67 L-Lysine-tRNA (Lys) + 8 L-Methionyl-tRNA (Met) + 27 L-Phenylalanyl-tRNA(Phe) + 15 L-Prolyl-tRNA(Pro) + 57 L-Seryl-tRNA(Ser) + 29 L-Threonyl-tRNA(Thr) + 5 L-Tryptophanyl-tRNA(Trp) + 47 L-Valyl-tRNA(Val) + 38 L-Aspartyl-tRNA(Asp) + 73 L-Glutamyl-tRNA(Glu) → 2662 H+ + 2662 Phosphate + 1331 ADP + 1331 GDP + 16 tRNA(Tyr) + 51 tRNA(Ala) + 30 tRNA(Arg) + 23 tRNA(Asn) + 4 tRNA(Cys) + 26 tRNA(Gln) + 30 tRNA(Gly) + 13 tRNA(His) + 33 tRNA(Ile) + 73 tRNA(Leu) + 67 tRNA(Lys) + 8 tRNA(Met) + 27 tRNA(Phe) + 15 tRNA(Pro) + 57 tRNA(Ser) + 29 tRNA(Thr) + 5 tRNA(Trp) + 47 tRNA(Val) + 38 tRNA(Asp) + 73 tRNA (Glu) + AT250_GQ_6805098_peptide | cytoplasm | - | - | -
r_PAS_FragB_0036_peptide_translation | 410 H2O + 205 ATP + 205 GTP + L-Tyrosyl-tRNA(Tyr) + 10 L-Alanyl-tRNA(Ala) + 13 L-Arginyl-tRNA(Arg) + 5 L-Asparaginyl-tRNA(Asn) + 4 L-Glutaminyl-tRNA(Gln) + 6 Glycyl-tRNA(Gly) + 3 L-Histidyl-tRNA(His) + 7 L-Isoleucyl-tRNA(Ile) + 6 L-Leucyl-tRNA(Leu) + 12 L-Lysine-tRNA (Lys) + 3 L-Methionyl-tRNA (Met) + 2 L-Phenylalanyl-tRNA(Phe) + 3 L-Prolyl-tRNA(Pro) + 4 L-Seryl-tRNA(Ser) + 6 L-Threonyl-tRNA(Thr) + 9 L-Valyl-tRNA(Val) + L-Aspartyl-tRNA(Asp) + 7 L-Glutamyl-tRNA(Glu) → 410 H+ + 410 Phosphate + 205 ADP + 205 GDP + tRNA(Tyr) + 10 tRNA(Ala) + 13 tRNA(Arg) + 5 tRNA(Asn) + 4 tRNA(Gln) + 6 tRNA(Gly) + 3 tRNA(His) + 7 tRNA(Ile) + 6 tRNA(Leu) + 12 tRNA(Lys) + 3 tRNA(Met) + 2 tRNA(Phe) + 3 tRNA(Pro) + 4 tRNA(Ser) + 6 tRNA(Thr) + 9 tRNA(Val) + tRNA(Asp) + 7 tRNA (Glu) + PAS_FragB_0036_peptide | cytoplasm | - | - | -
r_PAS_FragD_0013_peptide_translation | 450 H2O + 225 ATP + 225 GTP + 8 L-Tyrosyl-tRNA(Tyr) + 2 L-Alanyl-tRNA(Ala) + 8 L-Arginyl-tRNA(Arg) + 3 L-Asparaginyl-tRNA(Asn) + 7 L-Glutaminyl-tRNA(Gln) + 7 Glycyl-tRNA(Gly) + 3 L-Histidyl-tRNA(His) + 7 L-Isoleucyl-tRNA(Ile) + 12 L-Leucyl-tRNA(Leu) + 10 L-Lysine-tRNA (Lys) + 2 L-Methionyl-tRNA (Met) + 4 L-Phenylalanyl-tRNA(Phe) + 6 L-Prolyl-tRNA(Pro) + 4 L-Seryl-tRNA(Ser) + 6 L-Threonyl-tRNA(Thr) + L-Tryptophanyl-tRNA(Trp) + 7 L-Valyl-tRNA(Val) + 4 L-Aspartyl-tRNA(Asp) + 11 L-Glutamyl-tRNA(Glu) → 450 H+ + 450 Phosphate + 225 ADP + 225 GDP + 8 tRNA(Tyr) + 2 tRNA(Ala) + 8 tRNA(Arg) + 3 tRNA(Asn) + 7 tRNA(Gln) + 7 tRNA(Gly) + 3 tRNA(His) + 7 tRNA(Ile) + 12 tRNA(Leu) + 10 tRNA(Lys) + 2 tRNA(Met) + 4 tRNA(Phe) + 6 tRNA(Pro) + 4 tRNA(Ser) + 6 tRNA(Thr) + tRNA(Trp) + 7 tRNA(Val) + 4 tRNA(Asp) + 11 tRNA (Glu) + PAS_FragD_0013_peptide | cytoplasm | - | - | -
r_PAS_FragD_0014_peptide_translation | 958 H2O + 479 ATP + 479 GTP + 6 L-Tyrosyl-tRNA(Tyr) + 19 L-Alanyl-tRNA(Ala) + 25 L-Arginyl-tRNA(Arg) + 7 L-Asparaginyl-tRNA(Asn) + 3 L-Cysteinyl-tRNA(Cys) + 15 L-Glutaminyl-tRNA(Gln) + 16 Glycyl-tRNA(Gly) + 5 L-Histidyl-tRNA(His) + 13 L-Isoleucyl-tRNA(Ile) + 17 L-Leucyl-tRNA(Leu) + 28 L-Lysine-tRNA (Lys) + 5 L-Methionyl-tRNA (Met) + 8 L-Phenylalanyl-tRNA(Phe) + 8 L-Prolyl-tRNA(Pro) + 9 L-Seryl-tRNA(Ser) + 8 L-Threonyl-tRNA(Thr) + 17 L-Valyl-tRNA(Val) + 11 L-Aspartyl-tRNA(Asp) + 19 L-Glutamyl-tRNA(Glu) → 958 H+ + 958 Phosphate + 479 ADP + 479 GDP + 6 tRNA(Tyr) + 19 tRNA(Ala) + 25 tRNA(Arg) + 7 tRNA(Asn) + 3 tRNA(Cys) + 15 tRNA(Gln) + 16 tRNA(Gly) + 5 tRNA(His) + 13 tRNA(Ile) + 17 tRNA(Leu) + 28 tRNA(Lys) + 5 tRNA(Met) + 8 tRNA(Phe) + 8 tRNA(Pro) + 9 tRNA(Ser) + 8 tRNA(Thr) + 17 tRNA(Val) + 11 tRNA(Asp) + 19 tRNA (Glu) + PAS_FragD_0014_peptide | cytoplasm | - | - | -
r_PAS_c034_0038_peptide_translation | 1094 H2O + 547 ATP + 547 GTP + 11 L-Tyrosyl-tRNA(Tyr) + 7 L-Alanyl-tRNA(Ala) + 6 L-Arginyl-tRNA(Arg) + 19 L-Asparaginyl-tRNA(Asn) + 2 L-Cysteinyl-tRNA(Cys) + 15 L-Glutaminyl-tRNA(Gln) + 9 Glycyl-tRNA(Gly) + 2 L-Histidyl-tRNA(His) + 19 L-Isoleucyl-tRNA(Ile) + 47 L-Leucyl-tRNA(Leu) + 24 L-Lysine-tRNA (Lys) + 4 L-Methionyl-tRNA (Met) + 18 L-Phenylalanyl-tRNA(Phe) + 8 L-Prolyl-tRNA(Pro) + 16 L-Seryl-tRNA(Ser) + 10 L-Threonyl-tRNA(Thr) + L-Tryptophanyl-tRNA(Trp) + 11 L-Valyl-tRNA(Val) + 25 L-Aspartyl-tRNA(Asp) + 19 L-Glutamyl-tRNA(Glu) → 1094 H+ + 1094 Phosphate + 547 ADP + 547 GDP + 11 tRNA(Tyr) + 7 tRNA(Ala) + 6 tRNA(Arg) + 19 tRNA(Asn) + 2 tRNA(Cys) + 15 tRNA(Gln) + 9 tRNA(Gly) + 2 tRNA(His) + 19 tRNA(Ile) + 47 tRNA(Leu) + 24 tRNA(Lys) + 4 tRNA(Met) + 18 tRNA(Phe) + 8 tRNA(Pro) + 16 tRNA(Ser) + 10 tRNA(Thr) + tRNA(Trp) + 11 tRNA(Val) + 25 tRNA(Asp) + 19 tRNA (Glu) + PAS_c034_0038_peptide | cytoplasm | - | - | -
r_PAS_c121_0005_peptide_translation | 1646 H2O + 823 ATP + 823 GTP + 11 L-Tyrosyl-tRNA(Tyr) + 21 L-Alanyl-tRNA(Ala) + 18 L-Arginyl-tRNA(Arg) + 12 L-Asparaginyl-tRNA(Asn) + 2 L-Cysteinyl-tRNA(Cys) + 9 L-Glutaminyl-tRNA(Gln) + 11 Glycyl-tRNA(Gly) + 6 L-Histidyl-tRNA(His) + 20 L-Isoleucyl-tRNA(Ile) + 37 L-Leucyl-tRNA(Leu) + 48 L-Lysine-tRNA (Lys) + 3 L-Methionyl-tRNA (Met) + 17 L-Phenylalanyl-tRNA(Phe) + 23 L-Prolyl-tRNA(Pro) + 40 L-Seryl-tRNA(Ser) + 22 L-Threonyl-tRNA(Thr) + 36 L-Valyl-tRNA(Val) + 32 L-Aspartyl-tRNA(Asp) + 43 L-Glutamyl-tRNA(Glu) → 1646 H+ + 1646 Phosphate + 823 ADP + 823 GDP + 11 tRNA(Tyr) + 21 tRNA(Ala) + 18 tRNA(Arg) + 12 tRNA(Asn) + 2 tRNA(Cys) + 9 tRNA(Gln) + 11 tRNA(Gly) + 6 tRNA(His) + 20 tRNA(Ile) + 37 tRNA(Leu) + 48 tRNA(Lys) + 3 tRNA(Met) + 17 tRNA(Phe) + 23 tRNA(Pro) + 40 tRNA(Ser) + 22 tRNA(Thr) + 36 tRNA(Val) + 32 tRNA(Asp) + 43 tRNA (Glu) + PAS_c121_0005_peptide | cytoplasm | - | - | -
r_PAS_c131_0011_peptide_translation | 538 H2O + 269 ATP + 269 GTP + 13 L-Alanyl-tRNA(Ala) + 10 L-Arginyl-tRNA(Arg) + 5 L-Asparaginyl-tRNA(Asn) + 10 L-Glutaminyl-tRNA(Gln) + 4 Glycyl-tRNA(Gly) + 8 L-Isoleucyl-tRNA(Ile) + 13 L-Leucyl-tRNA(Leu) + 7 L-Lysine-tRNA (Lys) + 2 L-Methionyl-tRNA (Met) + 3 L-Phenylalanyl-tRNA(Phe) + 2 L-Prolyl-tRNA(Pro) + 13 L-Seryl-tRNA(Ser) + 3 L-Threonyl-tRNA(Thr) + 4 L-Tryptophanyl-tRNA(Trp) + 15 L-Valyl-tRNA(Val) + 13 L-Aspartyl-tRNA(Asp) + 9 L-Glutamyl-tRNA(Glu) → 538 H+ + 538 Phosphate + 269 ADP + 269 GDP + 13 tRNA(Ala) + 10 tRNA(Arg) + 5 tRNA(Asn) + 10 tRNA(Gln) + 4 tRNA(Gly) + 8 tRNA(Ile) + 13 tRNA(Leu) + 7 tRNA(Lys) + 2 tRNA(Met) + 3 tRNA(Phe) + 2 tRNA(Pro) + 13 tRNA(Ser) + 3 tRNA(Thr) + 4 tRNA(Trp) + 15 tRNA(Val) + 13 tRNA(Asp) + 9 tRNA (Glu) + PAS_c131_0011_peptide | cytoplasm | - | - | -
r_PAS_chr1-1_0004_peptide_translation | 3754 H2O + 1877 ATP + 1877 GTP + 23 L-Tyrosyl-tRNA(Tyr) + 52 L-Alanyl-tRNA(Ala) + 40 L-Arginyl-tRNA(Arg) + 56 L-Asparaginyl-tRNA(Asn) + 9 L-Cysteinyl-tRNA(Cys) + 28 L-Glutaminyl-tRNA(Gln) + 61 Glycyl-tRNA(Gly) + 26 L-Histidyl-tRNA(His) + 61 L-Isoleucyl-tRNA(Ile) + 77 L-Leucyl-tRNA(Leu) + 61 L-Lysine-tRNA (Lys) + 18 L-Methionyl-tRNA (Met) + 51 L-Phenylalanyl-tRNA(Phe) + 34 L-Prolyl-tRNA(Pro) + 84 L-Seryl-tRNA(Ser) + 73 L-Threonyl-tRNA(Thr) + 9 L-Tryptophanyl-tRNA(Trp) + 74 L-Valyl-tRNA(Val) + 53 L-Aspartyl-tRNA(Asp) + 48 L-Glutamyl-tRNA(Glu) → 3754 H+ + 3754 Phosphate + 1877 ADP + 1877 GDP + 23 tRNA(Tyr) + 52 tRNA(Ala) + 40 tRNA(Arg) + 56 tRNA(Asn) + 9 tRNA(Cys) + 28 tRNA(Gln) + 61 tRNA(Gly) + 26 tRNA(His) + 61 tRNA(Ile) + 77 tRNA(Leu) + 61 tRNA(Lys) + 18 tRNA(Met) + 51 tRNA(Phe) + 34 tRNA(Pro) + 84 tRNA(Ser) + 73 tRNA(Thr) + 9 tRNA(Trp) + 74 tRNA(Val) + 53 tRNA(Asp) + 48 tRNA (Glu) + PAS_chr1-1_0004_peptide | cytoplasm | - | - | -
r_PAS_chr1-1_0022_peptide_translation | 1474 H2O + 737 ATP + 737 GTP + 13 L-Tyrosyl-tRNA(Tyr) + 15 L-Alanyl-tRNA(Ala) + 10 L-Arginyl-tRNA(Arg) + 9 L-Asparaginyl-tRNA(Asn) + 2 L-Cysteinyl-tRNA(Cys) + 12 L-Glutaminyl-tRNA(Gln) + 11 Glycyl-tRNA(Gly) + 7 L-Histidyl-tRNA(His) + 22 L-Isoleucyl-tRNA(Ile) + 38 L-Leucyl-tRNA(Leu) + 42 L-Lysine-tRNA (Lys) + 6 L-Methionyl-tRNA (Met) + 12 L-Phenylalanyl-tRNA(Phe) + 20 L-Prolyl-tRNA(Pro) + 21 L-Seryl-tRNA(Ser) + 19 L-Threonyl-tRNA(Thr) + 8 L-Tryptophanyl-tRNA(Trp) + 14 L-Valyl-tRNA(Val) + 38 L-Aspartyl-tRNA(Asp) + 49 L-Glutamyl-tRNA(Glu) → 1474 H+ + 1474 Phosphate + 737 ADP + 737 GDP + 13 tRNA(Tyr) + 15 tRNA(Ala) + 10 tRNA(Arg) + 9 tRNA(Asn) + 2 tRNA(Cys) + 12 tRNA(Gln) + 11 tRNA(Gly) + 7 tRNA(His) + 22 tRNA(Ile) + 38 tRNA(Leu) + 42 tRNA(Lys) + 6 tRNA(Met) + 12 tRNA(Phe) + 20 tRNA(Pro) + 21 tRNA(Ser) + 19 tRNA(Thr) + 8 tRNA(Trp) + 14 tRNA(Val) + 38 tRNA(Asp) + 49 tRNA (Glu) + PAS_chr1-1_0022_peptide | cytoplasm | - | - | -
r_PAS_chr1-1_0031_peptide_translation | 1634 H2O + 817 ATP + 817 GTP + 14 L-Tyrosyl-tRNA(Tyr) + 21 L-Alanyl-tRNA(Ala) + 25 L-Arginyl-tRNA(Arg) + 16 L-Asparaginyl-tRNA(Asn) + 8 L-Cysteinyl-tRNA(Cys) + 19 L-Glutaminyl-tRNA(Gln) + 22 Glycyl-tRNA(Gly) + 13 L-Histidyl-tRNA(His) + 16 L-Isoleucyl-tRNA(Ile) + 33 L-Leucyl-tRNA(Leu) + 38 L-Lysine-tRNA (Lys) + 7 L-Methionyl-tRNA (Met) + 12 L-Phenylalanyl-tRNA(Phe) + 12 L-Prolyl-tRNA(Pro) + 23 L-Seryl-tRNA(Ser) + 23 L-Threonyl-tRNA(Thr) + 3 L-Tryptophanyl-tRNA(Trp) + 25 L-Valyl-tRNA(Val) + 29 L-Aspartyl-tRNA(Asp) + 49 L-Glutamyl-tRNA(Glu) → 1634 H+ + 1634 Phosphate + 817 ADP + 817 GDP + 14 tRNA(Tyr) + 21 tRNA(Ala) + 25 tRNA(Arg) + 16 tRNA(Asn) + 8 tRNA(Cys) + 19 tRNA(Gln) + 22 tRNA(Gly) + 13 tRNA(His) + 16 tRNA(Ile) + 33 tRNA(Leu) + 38 tRNA(Lys) + 7 tRNA(Met) + 12 tRNA(Phe) + 12 tRNA(Pro) + 23 tRNA(Ser) + 23 tRNA(Thr) + 3 tRNA(Trp) + 25 tRNA(Val) + 29 tRNA(Asp) + 49 tRNA (Glu) + PAS_chr1-1_0031_peptide | cytoplasm | - | - | -
r_PAS_chr1-1_0046_peptide_translation | 1146 H2O + 573 ATP + 573 GTP + 7 L-Tyrosyl-tRNA(Tyr) + 15 L-Alanyl-tRNA(Ala) + 26 L-Arginyl-tRNA(Arg) + 12 L-Asparaginyl-tRNA(Asn) + L-Cysteinyl-tRNA(Cys) + 13 L-Glutaminyl-tRNA(Gln) + 11 Glycyl-tRNA(Gly) + 10 L-Histidyl-tRNA(His) + 11 L-Isoleucyl-tRNA(Ile) + 30 L-Leucyl-tRNA(Leu) + 18 L-Lysine-tRNA (Lys) + 4 L-Methionyl-tRNA (Met) + 13 L-Phenylalanyl-tRNA(Phe) + 13 L-Prolyl-tRNA(Pro) + 19 L-Seryl-tRNA(Ser) + 17 L-Threonyl-tRNA(Thr) + L-Tryptophanyl-tRNA(Trp) + 25 L-Valyl-tRNA(Val) + 20 L-Aspartyl-tRNA(Asp) + 20 L-Glutamyl-tRNA(Glu) → 1146 H+ + 1146 Phosphate + 573 ADP + 573 GDP + 7 tRNA(Tyr) + 15 tRNA(Ala) + 26 tRNA(Arg) + 12 tRNA(Asn) + tRNA(Cys) + 13 tRNA(Gln) + 11 tRNA(Gly) + 10 tRNA(His) + 11 tRNA(Ile) + 30 tRNA(Leu) + 18 tRNA(Lys) + 4 tRNA(Met) + 13 tRNA(Phe) + 13 tRNA(Pro) + 19 tRNA(Ser) + 17 tRNA(Thr) + tRNA(Trp) + 25 tRNA(Val) + 20 tRNA(Asp) + 20 tRNA (Glu) + PAS_chr1-1_0046_peptide | cytoplasm | - | - | -
r_PAS_chr1-1_0058_peptide_translation | 2006 H2O + 1003 ATP + 1003 GTP + 8 L-Tyrosyl-tRNA(Tyr) + 46 L-Alanyl-tRNA(Ala) + 26 L-Arginyl-tRNA(Arg) + 22 L-Asparaginyl-tRNA(Asn) + L-Cysteinyl-tRNA(Cys) + 16 L-Glutaminyl-tRNA(Gln) + 28 Glycyl-tRNA(Gly) + 4 L-Histidyl-tRNA(His) + 27 L-Isoleucyl-tRNA(Ile) + 48 L-Leucyl-tRNA(Leu) + 58 L-Lysine-tRNA (Lys) + 10 L-Methionyl-tRNA (Met) + 12 L-Phenylalanyl-tRNA(Phe) + 22 L-Prolyl-tRNA(Pro) + 40 L-Seryl-tRNA(Ser) + 21 L-Threonyl-tRNA(Thr) + 6 L-Tryptophanyl-tRNA(Trp) + 30 L-Valyl-tRNA(Val) + 35 L-Aspartyl-tRNA(Asp) + 41 L-Glutamyl-tRNA(Glu) → 2006 H+ + 2006 Phosphate + 1003 ADP + 1003 GDP + 8 tRNA(Tyr) + 46 tRNA(Ala) + 26 tRNA(Arg) + 22 tRNA(Asn) + tRNA(Cys) + 16 tRNA(Gln) + 28 tRNA(Gly) + 4 tRNA(His) + 27 tRNA(Ile) + 48 tRNA(Leu) + 58 tRNA(Lys) + 10 tRNA(Met) + 12 tRNA(Phe) + 22 tRNA(Pro) + 40 tRNA(Ser) + 21 tRNA(Thr) + 6 tRNA(Trp) + 30 tRNA(Val) + 35 tRNA(Asp) + 41 tRNA (Glu) + PAS_chr1-1_0058_peptide | cytoplasm | - | - | -
r_PAS_chr1-1_0061_peptide_translation | 2190 H2O + 1095 ATP + 1095 GTP + 15 L-Tyrosyl-tRNA(Tyr) + 38 L-Alanyl-tRNA(Ala) + 27 L-Arginyl-tRNA(Arg) + 28 L-Asparaginyl-tRNA(Asn) + 4 L-Cysteinyl-tRNA(Cys) + 23 L-Glutaminyl-tRNA(Gln) + 35 Glycyl-tRNA(Gly) + 7 L-Histidyl-tRNA(His) + 37 L-Isoleucyl-tRNA(Ile) + 54 L-Leucyl-tRNA(Leu) + 51 L-Lysine-tRNA (Lys) + 11 L-Methionyl-tRNA (Met) + 24 L-Phenylalanyl-tRNA(Phe) + 21 L-Prolyl-tRNA(Pro) + 43 L-Seryl-tRNA(Ser) + 34 L-Threonyl-tRNA(Thr) + 2 L-Tryptophanyl-tRNA(Trp) + 29 L-Valyl-tRNA(Val) + 32 L-Aspartyl-tRNA(Asp) + 32 L-Glutamyl-tRNA(Glu) → 2190 H+ + 2190 Phosphate + 1095 ADP + 1095 GDP + 15 tRNA(Tyr) + 38 tRNA(Ala) + 27 tRNA(Arg) + 28 tRNA(Asn) + 4 tRNA(Cys) + 23 tRNA(Gln) + 35 tRNA(Gly) + 7 tRNA(His) + 37 tRNA(Ile) + 54 tRNA(Leu) + 51 tRNA(Lys) + 11 tRNA(Met) + 24 tRNA(Phe) + 21 tRNA(Pro) + 43 tRNA(Ser) + 34 tRNA(Thr) + 2 tRNA(Trp) + 29 tRNA(Val) + 32 tRNA(Asp) + 32 tRNA (Glu) + PAS_chr1-1_0061_peptide | cytoplasm | - | - | -
r_PAS_chr1-1_0065_peptide_translation | 2846 H2O + 1423 ATP + 1423 GTP + 20 L-Tyrosyl-tRNA(Tyr) + 31 L-Alanyl-tRNA(Ala) + 17 L-Arginyl-tRNA(Arg) + 48 L-Asparaginyl-tRNA(Asn) + 4 L-Cysteinyl-tRNA(Cys) + 19 L-Glutaminyl-tRNA(Gln) + 30 Glycyl-tRNA(Gly) + 13 L-Histidyl-tRNA(His) + 50 L-Isoleucyl-tRNA(Ile) + 86 L-Leucyl-tRNA(Leu) + 60 L-Lysine-tRNA (Lys) + 6 L-Methionyl-tRNA (Met) + 30 L-Phenylalanyl-tRNA(Phe) + 28 L-Prolyl-tRNA(Pro) + 79 L-Seryl-tRNA(Ser) + 45 L-Threonyl-tRNA(Thr) + 3 L-Tryptophanyl-tRNA(Trp) + 56 L-Valyl-tRNA(Val) + 38 L-Aspartyl-tRNA(Asp) + 48 L-Glutamyl-tRNA(Glu) → 2846 H+ + 2846 Phosphate + 1423 ADP + 1423 GDP + 20 tRNA(Tyr) + 31 tRNA(Ala) + 17 tRNA(Arg) + 48 tRNA(Asn) + 4 tRNA(Cys) + 19 tRNA(Gln) + 30 tRNA(Gly) + 13 tRNA(His) + 50 tRNA(Ile) + 86 tRNA(Leu) + 60 tRNA(Lys) + 6 tRNA(Met) + 30 tRNA(Phe) + 28 tRNA(Pro) + 79 tRNA(Ser) + 45 tRNA(Thr) + 3 tRNA(Trp) + 56 tRNA(Val) + 38 tRNA(Asp) + 48 tRNA (Glu) + PAS_chr1-1_0065_peptide | cytoplasm | - | - | -
r_PAS_chr1-1_0076_peptide_translation | 526 H2O + 263 ATP + 263 GTP + 3 L-Tyrosyl-tRNA(Tyr) + 7 L-Alanyl-tRNA(Ala) + 9 L-Arginyl-tRNA(Arg) + 7 L-Asparaginyl-tRNA(Asn) + L-Cysteinyl-tRNA(Cys) + 4 L-Glutaminyl-tRNA(Gln) + 11 Glycyl-tRNA(Gly) + 4 L-Histidyl-tRNA(His) + 13 L-Isoleucyl-tRNA(Ile) + 10 L-Leucyl-tRNA(Leu) + 10 L-Lysine-tRNA (Lys) + 4 L-Methionyl-tRNA (Met) + 6 L-Phenylalanyl-tRNA(Phe) + 3 L-Prolyl-tRNA(Pro) + 8 L-Seryl-tRNA(Ser) + 7 L-Threonyl-tRNA(Thr) + L-Tryptophanyl-tRNA(Trp) + 11 L-Valyl-tRNA(Val) + 6 L-Aspartyl-tRNA(Asp) + 6 L-Glutamyl-tRNA(Glu) → 526 H+ + 526 Phosphate + 263 ADP + 263 GDP + 3 tRNA(Tyr) + 7 tRNA(Ala) + 9 tRNA(Arg) + 7 tRNA(Asn) + tRNA(Cys) + 4 tRNA(Gln) + 11 tRNA(Gly) + 4 tRNA(His) + 13 tRNA(Ile) + 10 tRNA(Leu) + 10 tRNA(Lys) + 4 tRNA(Met) + 6 tRNA(Phe) + 3 tRNA(Pro) + 8 tRNA(Ser) + 7 tRNA(Thr) + tRNA(Trp) + 11 tRNA(Val) + 6 tRNA(Asp) + 6 tRNA (Glu) + PAS_chr1-1_0076_peptide | cytoplasm | - | - | -
r_PAS_chr1-1_0088_peptide_translation | 802 H2O + 401 ATP + 401 GTP + 5 L-Tyrosyl-tRNA(Tyr) + 12 L-Alanyl-tRNA(Ala) + 8 L-Arginyl-tRNA(Arg) + 12 L-Asparaginyl-tRNA(Asn) + 12 L-Glutaminyl-tRNA(Gln) + 11 Glycyl-tRNA(Gly) + 8 L-Isoleucyl-tRNA(Ile) + 18 L-Leucyl-tRNA(Leu) + 26 L-Lysine-tRNA (Lys) + 5 L-Methionyl-tRNA (Met) + 2 L-Phenylalanyl-tRNA(Phe) + 12 L-Prolyl-tRNA(Pro) + 13 L-Seryl-tRNA(Ser) + 12 L-Threonyl-tRNA(Thr) + 4 L-Tryptophanyl-tRNA(Trp) + 11 L-Valyl-tRNA(Val) + 12 L-Aspartyl-tRNA(Asp) + 17 L-Glutamyl-tRNA(Glu) → 802 H+ + 802 Phosphate + 401 ADP + 401 GDP + 5 tRNA(Tyr) + 12 tRNA(Ala) + 8 tRNA(Arg) + 12 tRNA(Asn) + 12 tRNA(Gln) + 11 tRNA(Gly) + 8 tRNA(Ile) + 18 tRNA(Leu) + 26 tRNA(Lys) + 5 tRNA(Met) + 2 tRNA(Phe) + 12 tRNA(Pro) + 13 tRNA(Ser) + 12 tRNA(Thr) + 4 tRNA(Trp) + 11 tRNA(Val) + 12 tRNA(Asp) + 17 tRNA (Glu) + PAS_chr1-1_0088_peptide | cytoplasm | - | - | -
r_PAS_chr1-1_0179_peptide_translation | 4766 H2O + 2383 ATP + 2383 GTP + 33 L-Tyrosyl-tRNA(Tyr) + 73 L-Alanyl-tRNA(Ala) + 65 L-Arginyl-tRNA(Arg) + 57 L-Asparaginyl-tRNA(Asn) + 3 L-Cysteinyl-tRNA(Cys) + 44 L-Glutaminyl-tRNA(Gln) + 66 Glycyl-tRNA(Gly) + 20 L-Histidyl-tRNA(His) + 51 L-Isoleucyl-tRNA(Ile) + 95 L-Leucyl-tRNA(Leu) + 125 L-Lysine-tRNA (Lys) + 26 L-Methionyl-tRNA (Met) + 49 L-Phenylalanyl-tRNA(Phe) + 54 L-Prolyl-tRNA(Pro) + 69 L-Seryl-tRNA(Ser) + 60 L-Threonyl-tRNA(Thr) + 11 L-Tryptophanyl-tRNA(Trp) + 71 L-Valyl-tRNA(Val) + 94 L-Aspartyl-tRNA(Asp) + 125 L-Glutamyl-tRNA(Glu) → 4766 H+ + 4766 Phosphate + 2383 ADP + 2383 GDP + 33 tRNA(Tyr) + 73 tRNA(Ala) + 65 tRNA(Arg) + 57 tRNA(Asn) + 3 tRNA(Cys) + 44 tRNA(Gln) + 66 tRNA(Gly) + 20 tRNA(His) + 51 tRNA(Ile) + 95 tRNA(Leu) + 125 tRNA(Lys) + 26 tRNA(Met) + 49 tRNA(Phe) + 54 tRNA(Pro) + 69 tRNA(Ser) + 60 tRNA(Thr) + 11 tRNA(Trp) + 71 tRNA(Val) + 94 tRNA(Asp) + 125 tRNA (Glu) + PAS_chr1-1_0179_peptide | cytoplasm | - | - | -
r_PAS_chr1-1_0183_peptide_translation | 874 H2O + 437 ATP + 437 GTP + 5 L-Tyrosyl-tRNA(Tyr) + 9 L-Alanyl-tRNA(Ala) + 9 L-Arginyl-tRNA(Arg) + 14 L-Asparaginyl-tRNA(Asn) + 2 L-Cysteinyl-tRNA(Cys) + 9 L-Glutaminyl-tRNA(Gln) + 9 Glycyl-tRNA(Gly) + 2 L-Histidyl-tRNA(His) + 9 L-Isoleucyl-tRNA(Ile) + 27 L-Leucyl-tRNA(Leu) + 27 L-Lysine-tRNA (Lys) + 8 L-Methionyl-tRNA (Met) + 9 L-Phenylalanyl-tRNA(Phe) + 9 L-Prolyl-tRNA(Pro) + 18 L-Seryl-tRNA(Ser) + 8 L-Threonyl-tRNA(Thr) + L-Tryptophanyl-tRNA(Trp) + 22 L-Valyl-tRNA(Val) + 13 L-Aspartyl-tRNA(Asp) + 8 L-Glutamyl-tRNA(Glu) → 874 H+ + 874 Phosphate + 437 ADP + 437 GDP + 5 tRNA(Tyr) + 9 tRNA(Ala) + 9 tRNA(Arg) + 14 tRNA(Asn) + 2 tRNA(Cys) + 9 tRNA(Gln) + 9 tRNA(Gly) + 2 tRNA(His) + 9 tRNA(Ile) + 27 tRNA(Leu) + 27 tRNA(Lys) + 8 tRNA(Met) + 9 tRNA(Phe) + 9 tRNA(Pro) + 18 tRNA(Ser) + 8 tRNA(Thr) + tRNA(Trp) + 22 tRNA(Val) + 13 tRNA(Asp) + 8 tRNA (Glu) + PAS_chr1-1_0183_peptide | cytoplasm | - | - | -
r_PAS_chr1-1_0186_peptide_translation | 2674 H2O + 1337 ATP + 1337 GTP + 17 L-Tyrosyl-tRNA(Tyr) + 44 L-Alanyl-tRNA(Ala) + 32 L-Arginyl-tRNA(Arg) + 37 L-Asparaginyl-tRNA(Asn) + 4 L-Cysteinyl-tRNA(Cys) + 25 L-Glutaminyl-tRNA(Gln) + 35 Glycyl-tRNA(Gly) + 16 L-Histidyl-tRNA(His) + 29 L-Isoleucyl-tRNA(Ile) + 68 L-Leucyl-tRNA(Leu) + 62 L-Lysine-tRNA (Lys) + 6 L-Methionyl-tRNA (Met) + 23 L-Phenylalanyl-tRNA(Phe) + 36 L-Prolyl-tRNA(Pro) + 46 L-Seryl-tRNA(Ser) + 36 L-Threonyl-tRNA(Thr) + 7 L-Tryptophanyl-tRNA(Trp) + 37 L-Valyl-tRNA(Val) + 44 L-Aspartyl-tRNA(Asp) + 64 L-Glutamyl-tRNA(Glu) → 2674 H+ + 2674 Phosphate + 1337 ADP + 1337 GDP + 17 tRNA(Tyr) + 44 tRNA(Ala) + 32 tRNA(Arg) + 37 tRNA(Asn) + 4 tRNA(Cys) + 25 tRNA(Gln) + 35 tRNA(Gly) + 16 tRNA(His) + 29 tRNA(Ile) + 68 tRNA(Leu) + 62 tRNA(Lys) + 6 tRNA(Met) + 23 tRNA(Phe) + 36 tRNA(Pro) + 46 tRNA(Ser) + 36 tRNA(Thr) + 7 tRNA(Trp) + 37 tRNA(Val) + 44 tRNA(Asp) + 64 tRNA (Glu) + PAS_chr1-1_0186_peptide | cytoplasm | - | - | -